# Metabolic pathways - Alteromonas mediterranea UM7 (part 3 of 8)
KEGG pathway amai01100
Organism: Alteromonas mediterranea UM7 (Prokaryotes > Bacteria > other Gammaproteobacteria > Alteromonas)
Projected from a reference pathway through KEGG orthologs, so not all of it need apply to this organism.

Shikimate pathway, phosphoenolpyruvate + erythrose-4P => chorismate (module M00022, complete in this genome):
Step 7: 5-O-(1-Carboxyvinyl)-3-phosphoshikimate <=> Chorismate. 5-O-(1-Carboxyvinyl)-3-phosphoshikimate <=> Chorismate + Orthophosphate (R01714, EC 4.2.3.5). Catalysed by chorismate synthase: I635_06375.

Pyridoxal phosphate biosynthesis, erythrose-4P => pyridoxal-P (module M00124, complete in this genome):
Step 1: D-Erythrose 4-phosphate <=> 4-Phospho-D-erythronate. D-Erythrose 4-phosphate + NAD+ + H2O <=> 4-Phospho-D-erythronate + NADH + H+ (R01825, EC 1.2.1.72). Catalysed by D-erythrose 4-phosphate dehydrogenase: I635_04035.
Step 2: 4-Phospho-D-erythronate <=> 2-Oxo-3-hydroxy-4-phosphobutanoate. 4-Phospho-D-erythronate + NAD+ <=> 2-Oxo-3-hydroxy-4-phosphobutanoate + NADH + H+ (R04210, EC 1.1.1.290). Catalysed by erythronate-4-phosphate dehydrogenase: I635_12655.
Step 3: 2-Oxo-3-hydroxy-4-phosphobutanoate <=> O-Phospho-4-hydroxy-L-threonine. O-Phospho-4-hydroxy-L-threonine + 2-Oxoglutarate <=> 2-Oxo-3-hydroxy-4-phosphobutanoate + L-Glutamate (R05085, EC 2.6.1.52). Catalysed by phosphoserine aminotransferase: I635_11130.
Step 4: O-Phospho-4-hydroxy-L-threonine <=> 2-Amino-3-oxo-4-phosphonooxybutyrate. O-Phospho-4-hydroxy-L-threonine + NAD+ <=> 2-Amino-3-oxo-4-phosphonooxybutyrate + NADH + H+ (R05681, EC 1.1.1.262). Catalysed by 4-hydroxythreonine-4-phosphate dehydrogenase: I635_03655.
Step 5: 2-Amino-3-oxo-4-phosphonooxybutyrate <=> 3-Amino-2-oxopropyl phosphate. 2-Amino-3-oxo-4-phosphonooxybutyrate <=> 3-Amino-2-oxopropyl phosphate + CO2 (R07406, EC 1.1.1.262). Catalysed by 4-hydroxythreonine-4-phosphate dehydrogenase: I635_03655.
Step 6: 3-Amino-2-oxopropyl phosphate <=> Pyridoxine phosphate. 3-Amino-2-oxopropyl phosphate + 1-Deoxy-D-xylulose 5-phosphate <=> Pyridoxine phosphate + Orthophosphate + 2 H2O (R05838, EC 2.6.99.2). Catalysed by pyridoxine 5-phosphate synthase: I635_03700.
Step 7: Pyridoxine phosphate <=> Pyridoxal phosphate. Pyridoxine phosphate + Oxygen <=> Hydrogen peroxide + Pyridoxal phosphate (R00278, EC 1.4.3.5). Catalysed by pyridoxamine 5'-phosphate oxidase: I635_09125, I635_13385.

UDP-MurNAc biosynthesis, Fru-6P => UDP-MurNAc (module M00995, complete in this genome):
Step 1: D-Fructose 6-phosphate <=> D-Glucosamine 6-phosphate. L-Glutamine + D-Fructose 6-phosphate <=> L-Glutamate + D-Glucosamine 6-phosphate (R00768, EC 2.6.1.16). Catalysed by glutamine---fructose-6-phosphate transaminase (isomerizing): I635_19130.
Step 2: D-Glucosamine 6-phosphate <=> alpha-D-Glucosamine 1-phosphate. alpha-D-Glucosamine 1-phosphate <=> D-Glucosamine 6-phosphate (R02060, EC 5.4.2.10). Catalysed by phosphoglucosamine mutase: glmM (I635_09825).
Step 3: alpha-D-Glucosamine 1-phosphate <=> N-Acetyl-alpha-D-glucosamine 1-phosphate. Acetyl-CoA + alpha-D-Glucosamine 1-phosphate <=> CoA + N-Acetyl-alpha-D-glucosamine 1-phosphate (R05332, EC 2.3.1.157). Catalysed by bifunctional UDP-N-acetylglucosamine pyrophosphorylase / glucosamine-1-phosphate N-acetyltransferase: I635_19145.
Step 4: N-Acetyl-alpha-D-glucosamine 1-phosphate <=> UDP-N-acetyl-alpha-D-glucosamine. UTP + N-Acetyl-alpha-D-glucosamine 1-phosphate <=> Diphosphate + UDP-N-acetyl-alpha-D-glucosamine (R00416, EC 2.7.7.23). Catalysed by bifunctional UDP-N-acetylglucosamine pyrophosphorylase / glucosamine-1-phosphate N-acetyltransferase: I635_19145.
Step 5: UDP-N-acetyl-alpha-D-glucosamine <=> UDP-N-acetyl-3-(1-carboxyvinyl)-D-glucosamine. Phosphoenolpyruvate + UDP-N-acetyl-alpha-D-glucosamine <=> UDP-N-acetyl-3-(1-carboxyvinyl)-D-glucosamine + Orthophosphate (R00660, EC 2.5.1.7). Catalysed by UDP-N-acetylglucosamine 1-carboxyvinyltransferase: I635_03935.
Step 6: UDP-N-acetyl-3-(1-carboxyvinyl)-D-glucosamine <=> UDP-N-acetylmuramate. UDP-N-acetylmuramate + NAD+ <=> UDP-N-acetyl-3-(1-carboxyvinyl)-D-glucosamine + NADH + H+ (R03191, EC 1.3.1.98). Catalysed by UDP-N-acetylmuramate dehydrogenase: I635_17540. Alternatively: UDP-N-acetylmuramate + NADP+ <=> UDP-N-acetyl-3-(1-carboxyvinyl)-D-glucosamine + NADPH + H+ (R03192, EC 1.3.1.98). Catalysed by UDP-N-acetylmuramate dehydrogenase: I635_17540.

Tryptophan biosynthesis, chorismate => tryptophan (module M00023, complete in this genome):
Step 1: Chorismate <=> Anthranilate. Chorismate + Ammonia <=> Anthranilate + Pyruvate + H2O (R00985, EC 4.1.3.27). Catalysed by anthranilate synthase component I: I635_07345; anthranilate synthase component II: I635_07340. Alternatively: Chorismate + L-Glutamine <=> Anthranilate + Pyruvate + L-Glutamate (R00986, EC 4.1.3.27). Catalysed by anthranilate synthase component I: I635_07345; anthranilate synthase component II: I635_07340.
Step 2: Anthranilate <=> N-(5-Phospho-D-ribosyl)anthranilate. N-(5-Phospho-D-ribosyl)anthranilate + Diphosphate <=> Anthranilate + 5-Phospho-alpha-D-ribose 1-diphosphate (R01073, EC 2.4.2.18). Catalysed by anthranilate phosphoribosyltransferase: I635_07335.
Step 3: N-(5-Phospho-D-ribosyl)anthranilate <=> 1-(2-Carboxyphenylamino)-1-deoxy-D-ribulose 5-phosphate (R03509, EC 5.3.1.24). Catalysed by indole-3-glycerol phosphate synthase / phosphoribosylanthranilate isomerase: I635_07330.
Step 4: 1-(2-Carboxyphenylamino)-1-deoxy-D-ribulose 5-phosphate <=> Indoleglycerol phosphate. 1-(2-Carboxyphenylamino)-1-deoxy-D-ribulose 5-phosphate <=> Indoleglycerol phosphate + CO2 + H2O (R03508, EC 4.1.1.48). Catalysed by indole-3-glycerol phosphate synthase / phosphoribosylanthranilate isomerase: I635_07330.
Step 5: Indoleglycerol phosphate <=> L-Tryptophan. L-Serine + Indoleglycerol phosphate <=> L-Tryptophan + D-Glyceraldehyde 3-phosphate + H2O (R02722, EC 4.2.1.20). Catalysed by tryptophan synthase alpha chain: I635_07320; tryptophan synthase beta chain: I635_07325.

Glyoxylate cycle (module M00012, complete in this genome):
Step 1: Acetyl-CoA + Oxaloacetate <=> Citrate. Reaction R00351 (I635_10270, I635_15605), as in step 1 of module M00009.
Step 2: Citrate <=> cis-Aconitate. Reaction R01325 (I635_01995, I635_03600, I635_03620), as in step 2 of module M00009.
Step 3: cis-Aconitate <=> Isocitrate. Reaction R01900 (I635_01995, I635_03600, I635_03620), as in step 2 of module M00009.
Step 4: Isocitrate <=> Glyoxylate. Isocitrate <=> Succinate + Glyoxylate (R00479, EC 4.1.3.1). Catalysed by isocitrate/methylisocitrate lyase: I635_13930.
Step 5: Acetyl-CoA + Glyoxylate <=> (S)-Malate. (S)-Malate + CoA <=> Acetyl-CoA + H2O + Glyoxylate (R00472, EC 2.3.3.9). Catalysed by malate synthase: I635_13940.
Step 6: (S)-Malate <=> Oxaloacetate. Reaction R00342 (I635_17370), as in step 10 of module M00009.

Threonine biosynthesis, aspartate => homoserine => threonine (module M00018, complete in this genome):
Step 1: L-Aspartate <=> 4-Phospho-L-aspartate. Reaction R00480 (I635_03630, thrA), as in step 1 of module M00016.
Step 2: 4-Phospho-L-aspartate <=> L-Aspartate 4-semialdehyde. Reaction R02291 (I635_07005, I635_12650), as in step 2 of module M00016.
Step 3: L-Aspartate 4-semialdehyde <=> L-Homoserine. L-Homoserine + NAD+ <=> L-Aspartate 4-semialdehyde + NADH + H+ (R01773, EC 1.1.1.3). Catalysed by bifunctional aspartokinase / homoserine dehydrogenase 1: thrA. Alternatively: L-Homoserine + NADP+ <=> L-Aspartate 4-semialdehyde + NADPH + H+ (R01775, EC 1.1.1.3). Catalysed by bifunctional aspartokinase / homoserine dehydrogenase 1: thrA.
Step 4: L-Homoserine <=> O-Phospho-L-homoserine. ATP + L-Homoserine <=> ADP + O-Phospho-L-homoserine (R01771, EC 2.7.1.39). Catalysed by homoserine kinase: I635_15390.
Step 5: O-Phospho-L-homoserine <=> L-Threonine. O-Phospho-L-homoserine + H2O <=> L-Threonine + Orthophosphate (R01466, EC 4.2.3.1). Catalysed by threonine synthase: I635_15385.

Guanine ribonucleotide biosynthesis, IMP => GDP,GTP (module M00050, complete in this genome):
Step 1: IMP <=> Xanthosine 5'-phosphate. IMP + NAD+ + H2O <=> Xanthosine 5'-phosphate + NADH + H+ (R01130, EC 1.1.1.205). Catalysed by IMP dehydrogenase: I635_13685.
Step 2: Xanthosine 5'-phosphate <=> GMP. ATP + Xanthosine 5'-phosphate + Ammonia <=> AMP + Diphosphate + GMP (R01230, EC 6.3.5.2). Catalysed by GMP synthase (glutamine-hydrolysing): guaA (I635_13680). Alternatively: ATP + Xanthosine 5'-phosphate + L-Glutamine + H2O <=> AMP + Diphosphate + GMP + L-Glutamate (R01231, EC 6.3.5.2). Catalysed by GMP synthase (glutamine-hydrolysing): guaA.
Step 3: GMP <=> GDP. ATP + GMP <=> ADP + GDP (R00332, EC 2.7.4.8). Catalysed by guanylate kinase: I635_00700.
Step 4: GDP <=> GTP. ATP + GDP <=> ADP + GTP (R00330, EC 2.7.4.6). Catalysed by nucleoside-diphosphate kinase: I635_13745.

Pyrimidine ribonucleotide biosynthesis, UMP => UDP/UTP,CDP/CTP (module M00052, complete in this genome):
Step 1: UMP <=> UDP. ATP + UMP <=> ADP + UDP (R00158, EC 2.7.4.22). Catalysed by uridylate kinase: pyrH (I635_04810).
Step 2: UDP <=> UTP. ATP + UDP <=> ADP + UTP (R00156, EC 2.7.4.6). Catalysed by nucleoside-diphosphate kinase: I635_13745.
Step 3: UTP <=> CTP. ATP + UTP + Ammonia <=> ADP + Orthophosphate + CTP (R00571, EC 6.3.4.2). Catalysed by CTP synthase: pyrG (I635_04555). Alternatively: ATP + UTP + L-Glutamine + H2O <=> ADP + Orthophosphate + CTP + L-Glutamate (R00573, EC 6.3.4.2). Catalysed by CTP synthase: pyrG.
Step 4: CTP <=> CDP. ATP + CDP <=> ADP + CTP (R00570, EC 2.7.4.6). Catalysed by nucleoside-diphosphate kinase: I635_13745.

NAD biosynthesis, aspartate => quinolinate => NAD (module M00115, complete in this genome):
Step 1: L-Aspartate <=> Iminoaspartate. L-Aspartate + Oxygen <=> Iminoaspartate + Hydrogen peroxide (R00481, EC 1.4.3.16). Catalysed by L-aspartate oxidase: I635_13430.
Step 2: Iminoaspartate <=> Quinolinate. Quinolinate + 2 H2O + Orthophosphate <=> Iminoaspartate + Glycerone phosphate (R04292, EC 2.5.1.72). Catalysed by quinolinate synthase: I635_06950.
Step 3: Quinolinate <=> Nicotinate D-ribonucleotide. Nicotinate D-ribonucleotide + Diphosphate + CO2 <=> Quinolinate + 5-Phospho-alpha-D-ribose 1-diphosphate (R03348, EC 2.4.2.19). Catalysed by nicotinate-nucleotide pyrophosphorylase (carboxylating): I635_14985.
Step 4: Nicotinate D-ribonucleotide <=> Deamino-NAD+. ATP + Nicotinate D-ribonucleotide <=> Diphosphate + Deamino-NAD+ (R03005, EC 2.7.7.18). Catalysed by nicotinate-nucleotide adenylyltransferase: I635_09755.
Step 5: Deamino-NAD+ <=> NAD+. ATP + Deamino-NAD+ + Ammonia <=> AMP + Diphosphate + NAD+ (R00189, EC 6.3.1.5). Catalysed by NAD+ synthase: nadE (I635_13465).

Coenzyme A biosynthesis, pantothenate => CoA (module M00120, complete in this genome):
Step 1: Pantothenate <=> D-4'-Phosphopantothenate. ATP + Pantothenate <=> ADP + D-4'-Phosphopantothenate (R03018, EC 2.7.1.33). Catalysed by type III pantothenate kinase: I635_17530.
Step 2: D-4'-Phosphopantothenate <=> (R)-4'-Phosphopantothenoyl-L-cysteine. CTP + D-4'-Phosphopantothenate + L-Cysteine <=> CMP + Diphosphate + (R)-4'-Phosphopantothenoyl-L-cysteine (R04231, EC 6.3.2.5). Catalysed by phosphopantothenoylcysteine decarboxylase / phosphopantothenate---cysteine ligase: I635_00225.
Step 3: (R)-4'-Phosphopantothenoyl-L-cysteine <=> Pantetheine 4'-phosphate. (R)-4'-Phosphopantothenoyl-L-cysteine <=> Pantetheine 4'-phosphate + CO2 (R03269, EC 4.1.1.36). Catalysed by phosphopantothenoylcysteine decarboxylase / phosphopantothenate---cysteine ligase: I635_00225.
Step 4: Pantetheine 4'-phosphate <=> Dephospho-CoA. ATP + Pantetheine 4'-phosphate <=> Diphosphate + Dephospho-CoA (R03035, EC 2.7.7.3). Catalysed by pantetheine-phosphate adenylyltransferase: coaD (I635_00275).
Step 5: Dephospho-CoA <=> CoA. ATP + Dephospho-CoA <=> ADP + CoA (R00130, EC 2.7.1.24). Catalysed by dephospho-CoA kinase: coaE (I635_15005).

Biotin biosynthesis, pimeloyl-ACP/CoA => biotin (module M00123, complete in this genome):
Step 1: Pimeloyl-[acyl-carrier protein] <=> 8-Amino-7-oxononanoate. Pimeloyl-[acyl-carrier protein] + L-Alanine <=> 8-Amino-7-oxononanoate + Acyl-carrier protein + CO2 (R10124, EC 2.3.1.47). Catalysed by 8-amino-7-oxononanoate synthase: I635_07160.
Step 2: New starting compound: Pimeloyl-CoA <=> 8-Amino-7-oxononanoate. Pimeloyl-CoA + L-Alanine <=> 8-Amino-7-oxononanoate + CoA + CO2 (R03210, EC 2.3.1.47). Catalysed by 8-amino-7-oxononanoate synthase: I635_07160.
Step 3: 8-Amino-7-oxononanoate <=> 7,8-Diaminononanoate. S-Adenosyl-L-methionine + 8-Amino-7-oxononanoate <=> S-Adenosyl-4-methylthio-2-oxobutanoate + 7,8-Diaminononanoate (R03231, EC 2.6.1.62). Catalysed by adenosylmethionine---8-amino-7-oxononanoate aminotransferase: I635_07150.
Step 4: 7,8-Diaminononanoate <=> Dethiobiotin. ATP + 7,8-Diaminononanoate + CO2 <=> ADP + Orthophosphate + Dethiobiotin (R03182, EC 6.3.3.3). Catalysed by dethiobiotin synthetase: I635_07170.
Step 5: Dethiobiotin <=> Biotin. Dethiobiotin + Sulfur donor + 2 S-Adenosyl-L-methionine + 2 e- + 2 H+ <=> Biotin + 2 L-Methionine + 2 5'-Deoxyadenosine (R01078, EC 2.8.1.6). Catalysed by biotin synthase: I635_07155.

Molybdenum cofactor biosynthesis, GTP => molybdenum cofactor (module M00880, complete in this genome):
Step 1: GTP <=> (8S)-3',8-Cyclo-7,8-dihydroguanosine 5'-triphosphate. GTP + S-Adenosyl-L-methionine + Reduced acceptor <=> (8S)-3',8-Cyclo-7,8-dihydroguanosine 5'-triphosphate + 5'-Deoxyadenosine + L-Methionine + Acceptor (R09394, EC 4.1.99.22). Catalysed by GTP 3',8-cyclase: moaA (I635_07215).
Step 2: (8S)-3',8-Cyclo-7,8-dihydroguanosine 5'-triphosphate <=> Precursor Z. (8S)-3',8-Cyclo-7,8-dihydroguanosine 5'-triphosphate + H2O <=> Precursor Z + Diphosphate (R11372, EC 4.6.1.17). Catalysed by cyclic pyranopterin monophosphate synthase: I635_11800.
Step 3: Precursor Z <=> Molybdopterin. Precursor Z + 2 Thiocarboxy-[sulfur-carrier protein] <=> Molybdopterin + 2 Sulfur-carrier protein (R09395, EC 2.8.1.12). Catalysed by molybdopterin synthase catalytic subunit: I635_11790.
Step 4: Molybdopterin <=> Adenylated molybdopterin. ATP + Molybdopterin <=> Diphosphate + Adenylated molybdopterin (R09726, EC 2.7.7.75). Catalysed by molybdopterin adenylyltransferase: I635_11805.
Step 5: Adenylated molybdopterin <=> Molybdoenzyme molybdenum cofactor. Adenylated molybdopterin + Molybdate <=> Molybdoenzyme molybdenum cofactor + AMP + H2O (R09735, EC 2.10.1.1). Catalysed by molybdopterin molybdotransferase: I635_11310.

Pyrimidine degradation, uracil => 3-hydroxypropanoate (module M00939, complete in this genome):
Step 1: Uracil <=> (Z)-3-Ureidoacrylate peracid. Uracil + Reduced FMN + Oxygen <=> (Z)-3-Ureidoacrylate peracid + FMN (R09936, EC 1.14.99.46). Catalysed by pyrimidine oxygenase: I635_17260; flavin reductase: I635_17235.
Step 2: (Z)-3-Ureidoacrylate peracid <=> (Z)-3-Peroxyaminoacrylate. (Z)-3-Ureidoacrylate peracid + H2O <=> (Z)-3-Peroxyaminoacrylate + Carbamate (R09947, EC 3.5.1.110). Catalysed by ureidoacrylate peracid hydrolase: I635_17255.
Step 3: (Z)-3-Peroxyaminoacrylate <=> Aminoacrylate (R09982). Catalysed by aminoacrylate peracid reductase: I635_17250.
Step 4: Aminoacrylate <=> 3-Oxopropanoate. Aminoacrylate + H2O <=> 3-Oxopropanoate + Ammonia (R09983, EC 3.5.1.-). Catalysed by aminoacrylate hydrolase: I635_17245.
Step 5: 3-Oxopropanoate <=> 3-Hydroxypropanoate. 3-Hydroxypropanoate + NADP+ <=> 3-Oxopropanoate + NADPH + H+ (R09289, EC 1.1.1.-). Catalysed by 3-hydroxypropanoate dehydrogenase: I635_17240.

Adenine ribonucleotide biosynthesis, IMP => ADP,ATP (module M00049, complete in this genome):
Step 1: IMP <=> N6-(1,2-Dicarboxyethyl)-AMP. GTP + IMP + L-Aspartate <=> GDP + Orthophosphate + N6-(1,2-Dicarboxyethyl)-AMP (R01135, EC 6.3.4.4). Catalysed by adenylosuccinate synthase: I635_02670.
Step 2: N6-(1,2-Dicarboxyethyl)-AMP <=> AMP. N6-(1,2-Dicarboxyethyl)-AMP <=> Fumarate + AMP (R01083, EC 4.3.2.2). Catalysed by adenylosuccinate lyase: I635_09610.
Step 3: AMP <=> ADP. ATP + AMP <=> 2 ADP (R00127, EC 2.7.4.3). Catalysed by adenylate kinase: I635_13120.
Step 4: ADP <=> ATP. ATP + NDP <=> ADP + Nucleoside triphosphate (R00331, EC 2.7.4.6). Catalysed by nucleoside-diphosphate kinase: I635_13745.

CMP-KDO biosynthesis, ribulose-5P => CMP-KDO (module M00063, complete in this genome):
Step 1: D-Ribulose 5-phosphate <=> D-Arabinose 5-phosphate. D-Arabinose 5-phosphate <=> D-Ribulose 5-phosphate (R01530, EC 5.3.1.13). Catalysed by arabinose-5-phosphate isomerase: I635_03895.
Step 2: D-Arabinose 5-phosphate <=> 3-Deoxy-D-manno-octulosonate 8-phosphate. 3-Deoxy-D-manno-octulosonate 8-phosphate + Orthophosphate <=> Phosphoenolpyruvate + D-Arabinose 5-phosphate + H2O (R03254, EC 2.5.1.55). Catalysed by 2-dehydro-3-deoxyphosphooctonate aldolase (KDO 8-P synthase): I635_07745.
Step 3: 3-Deoxy-D-manno-octulosonate 8-phosphate <=> 3-Deoxy-D-manno-octulosonate. 3-Deoxy-D-manno-octulosonate 8-phosphate + H2O <=> 3-Deoxy-D-manno-octulosonate + Orthophosphate (R03350, EC 3.1.3.45). Catalysed by 3-deoxy-D-manno-octulosonate 8-phosphate phosphatase (KDO 8-P phosphatase): I635_03890.
Step 4: 3-Deoxy-D-manno-octulosonate <=> CMP-3-deoxy-D-manno-octulosonate. CTP + 3-Deoxy-D-manno-octulosonate <=> Diphosphate + CMP-3-deoxy-D-manno-octulosonate (R03351, EC 2.7.7.38). Catalysed by 3-deoxy-manno-octulosonate cytidylyltransferase (CMP-KDO synthetase): I635_10220.

Histidine degradation, histidine => N-formiminoglutamate => glutamate (module M00045, complete in this genome):
Step 1: L-Histidine <=> Urocanate. L-Histidine <=> Urocanate + Ammonia (R01168, EC 4.3.1.3). Catalysed by histidine ammonia-lyase: I635_04220.
Step 2: Urocanate <=> 4-Imidazolone-5-propanoate. 4-Imidazolone-5-propanoate <=> Urocanate + H2O (R02914, EC 4.2.1.49). Catalysed by urocanate hydratase: I635_04215.
Step 3: 4-Imidazolone-5-propanoate <=> N-Formimino-L-glutamate. 4-Imidazolone-5-propanoate + H2O <=> N-Formimino-L-glutamate (R02288, EC 3.5.2.7). Catalysed by imidazolonepropionase: I635_04205.
Step 4: N-Formimino-L-glutamate <=> N-Formyl-L-glutamate. Reaction R02286. No gene is listed for this step.
Step 5: N-Formyl-L-glutamate <=> L-Glutamate. Reaction R00525. No gene is listed for this step.
  Alternative to steps 4-5: N-Formimino-L-glutamate <=> L-Glutamate. N-Formimino-L-glutamate + H2O <=> L-Glutamate + Formamide (R02285, EC 3.5.3.8). Catalysed by formiminoglutamase: I635_04200.

Entner-Doudoroff pathway, glucose-6P => glyceraldehyde-3P + pyruvate (module M00008, complete in this genome):
Step 1: beta-D-Glucose 6-phosphate <=> D-Glucono-1,5-lactone 6-phosphate. Reaction R02736 (I635_12150, I635_12225, I635_20320), as in step 1 of module M00004.
Step 2: D-Glucono-1,5-lactone 6-phosphate <=> 6-Phospho-D-gluconate. Reaction R02035 (I635_12145, I635_12220, I635_20315), as in step 2 of module M00004.
Step 3: 6-Phospho-D-gluconate <=> 2-Dehydro-3-deoxy-6-phospho-D-gluconate. 6-Phospho-D-gluconate <=> 2-Dehydro-3-deoxy-6-phospho-D-gluconate + H2O (R02036, EC 4.2.1.12). Catalysed by phosphogluconate dehydratase: I635_12140, I635_12215, I635_20310.
Step 4: 2-Dehydro-3-deoxy-6-phospho-D-gluconate <=> D-Glyceraldehyde 3-phosphate + Pyruvate (R05605, EC 4.1.2.14). Catalysed by 2-dehydro-3-deoxyphosphogluconate aldolase / (4S)-4-hydroxy-2-oxoglutarate aldolase: I635_12130, I635_12205, I635_20300.

Assimilatory sulfate reduction, sulfate => H2S (module M00176, complete in this genome):
Step 1: Sulfate <=> Adenylyl sulfate. ATP + Sulfate <=> Diphosphate + Adenylyl sulfate (R00529, EC 2.7.7.4). Catalysed by sulfate adenylyltransferase subunit 1: I635_06570; sulfate adenylyltransferase subunit 2: I635_06585.
Step 2: Adenylyl sulfate <=> 3'-Phosphoadenylyl sulfate. ATP + Adenylyl sulfate <=> ADP + 3'-Phosphoadenylyl sulfate (R00509, EC 2.7.1.25). Catalysed by adenylylsulfate kinase: I635_06580.
Step 3: 3'-Phosphoadenylyl sulfate <=> Sulfite. Thioredoxin + 3'-Phosphoadenylyl sulfate <=> Thioredoxin disulfide + Sulfite + Adenosine 3',5'-bisphosphate (R02021, EC 1.8.4.8). Catalysed by phosphoadenosine phosphosulfate reductase: I635_16935.
Step 4: Sulfite <=> Hydrogen sulfide. Hydrogen sulfide + 3 NADP+ + 3 H2O <=> Sulfite + 3 NADPH + 3 H+ (R00858, EC 1.8.1.2). Catalysed by sulfite reductase (NADPH) flavoprotein alpha-component: I635_16945; sulfite reductase (NADPH) hemoprotein beta-component: I635_16940.

Glycine cleavage system (module M00621, complete in this genome):
Step 1: Glycine + Lipoylprotein <=> [Protein]-S8-aminomethyldihydrolipoyllysine + CO2 (R03425, EC 1.4.4.2). Catalysed by glycine cleavage system P protein (glycine dehydrogenase): I635_14800.
Step 2: [Protein]-S8-aminomethyldihydrolipoyllysine + Tetrahydrofolate <=> Dihydrolipoylprotein + 5,10-Methylenetetrahydrofolate + Ammonia (R04125, EC 2.1.2.10). Catalysed by glycine cleavage system T protein (aminomethyltransferase): gcvT (I635_14810).
Step 3: Dihydrolipoylprotein <=> Lipoylprotein. Dihydrolipoylprotein + NAD+ <=> Lipoylprotein + NADH + H+ (R03815, EC 1.8.1.4). Catalysed by dihydrolipoyl dehydrogenase: I635_05965, I635_14950.
Step 4: From the substrate of step 2: Glycine + Tetrahydrofolate <=> Ammonia + 5,10-Methylenetetrahydrofolate. Glycine + Tetrahydrofolate + NAD+ <=> 5,10-Methylenetetrahydrofolate + Ammonia + CO2 + NADH + H+ (R01221, EC 1.4.1.27). Catalysed by glycine cleavage system P protein (glycine dehydrogenase): I635_14800; dihydrolipoyl dehydrogenase: I635_05965, I635_14950; glycine cleavage system T protein (aminomethyltransferase): gcvT; glycine cleavage system H protein: I635_14805.

Galactose degradation, Leloir pathway, galactose => alpha-D-glucose-1P (module M00632, complete in this genome):
Step 1: D-Galactose <=> alpha-D-Galactose (R10619, EC 5.1.3.3). Catalysed by aldose 1-epimerase: I635_01110, I635_19775.
Step 2: alpha-D-Galactose <=> alpha-D-Galactose 1-phosphate. ATP + alpha-D-Galactose <=> ADP + alpha-D-Galactose 1-phosphate (R01092, EC 2.7.1.6). Catalysed by galactokinase: I635_01120.
Step 3: alpha-D-Galactose 1-phosphate + UDP-glucose <=> UDP-alpha-D-galactose + D-Glucose 1-phosphate. UDP-glucose + alpha-D-Galactose 1-phosphate <=> D-Glucose 1-phosphate + UDP-alpha-D-galactose (R00955, EC 2.7.7.12). Catalysed by UDPglucose--hexose-1-phosphate uridylyltransferase: I635_01115.
Step 4: UDP-alpha-D-galactose <=> UDP-glucose. UDP-glucose <=> UDP-alpha-D-galactose (R00291, EC 5.1.3.2). Catalysed by UDP-glucose 4-epimerase: I635_01145, I635_04645.

Leucine biosynthesis, 2-oxoisovalerate => 2-oxoisocaproate (module M00432, complete in this genome):
Step 1: 3-Methyl-2-oxobutanoic acid + Acetyl-CoA <=> alpha-Isopropylmalate. alpha-Isopropylmalate + CoA <=> Acetyl-CoA + 3-Methyl-2-oxobutanoic acid + H2O (R01213, EC 2.3.3.13). Catalysed by 2-isopropylmalate synthase: I635_04540.
Step 2: alpha-Isopropylmalate => (2R,3S)-3-Isopropylmalate. alpha-Isopropylmalate <=> 2-Isopropylmaleate + H2O (R03968, EC 4.2.1.33). Catalysed by 3-isopropylmalate/(R)-2-methylmalate dehydratase large subunit: I635_04530; 3-isopropylmalate/(R)-2-methylmalate dehydratase small subunit: leuD (I635_04525). Then: (2R,3S)-3-Isopropylmalate <=> 2-Isopropylmaleate + H2O (R04001, EC 4.2.1.33). Catalysed by 3-isopropylmalate/(R)-2-methylmalate dehydratase large subunit: I635_04530; 3-isopropylmalate/(R)-2-methylmalate dehydratase small subunit: leuD.
Step 3: (2R,3S)-3-Isopropylmalate <=> 4-Methyl-2-oxopentanoate. (2R,3S)-3-Isopropylmalate + NAD+ <=> (2S)-2-Isopropyl-3-oxosuccinate + NADH + H+ (R04426, EC 1.1.1.85). Catalysed by 3-isopropylmalate dehydrogenase: I635_04535. Then: 4-Methyl-2-oxopentanoate + CO2 <=> (2S)-2-Isopropyl-3-oxosuccinate (R01652). Non-enzymatic.

Fatty acid biosynthesis, initiation (module M00082, complete in this genome):
Step 1: Acetyl-CoA <=> Malonyl-CoA. ATP + Acetyl-CoA + HCO3- <=> ADP + Orthophosphate + Malonyl-CoA (R00742, EC 6.4.1.2). Catalysed by acetyl-CoA carboxylase, biotin carboxylase subunit: I635_19365; acetyl-CoA carboxylase carboxyl transferase subunit alpha: I635_04875; acetyl-CoA carboxylase carboxyl transferase subunit beta: I635_12635; acetyl-CoA carboxylase biotin carboxyl carrier protein: I635_19360.
Step 2: Malonyl-CoA <=> Malonyl-[acyl-carrier protein]. Malonyl-CoA + Acyl-carrier protein <=> CoA + Malonyl-[acyl-carrier protein] (R01626, EC 2.3.1.39). Catalysed by [acyl-carrier-protein] S-malonyltransferase: I635_09080.
Step 3: From the substrate of step 1: Acetyl-CoA <=> Acetyl-[acyl-carrier protein]. Reaction R01624. No gene is listed for this step.
Step 4: Acetyl-[acyl-carrier protein] + Malonyl-[acyl-carrier protein] <=> Acetoacetyl-[acp]. Reaction R04355 (I635_12685, I635_09095), as in step 1 of module M00083.
  Alternative to steps 3-4: Acetyl-CoA + Malonyl-[acyl-carrier protein] <=> Acetoacetyl-[acp]. Acetyl-CoA + Malonyl-[acyl-carrier protein] <=> Acetoacetyl-[acp] + CoA + CO2 (R10707, EC 2.3.1.180). Catalysed by 3-oxoacyl-[acyl-carrier-protein] synthase III: I635_09075.

dTDP-L-Rha biosynthesis, Glc-1P => dTDP-L-Rha (module M00793, complete in this genome):
Step 1: D-Glucose 1-phosphate <=> dTDP-glucose. dTTP + D-Glucose 1-phosphate <=> Diphosphate + dTDP-glucose (R02328, EC 2.7.7.24). Catalysed by glucose-1-phosphate thymidylyltransferase: I635_17620.
Step 2: dTDP-glucose <=> dTDP-4-oxo-6-deoxy-D-glucose. dTDP-glucose <=> dTDP-4-oxo-6-deoxy-D-glucose + H2O (R06513, EC 4.2.1.46). Catalysed by dTDP-glucose 4,6-dehydratase: I635_17605.
Step 3: dTDP-4-oxo-6-deoxy-D-glucose <=> dTDP-4-dehydro-beta-L-rhamnose (R06514, EC 5.1.3.13). Catalysed by dTDP-4-dehydrorhamnose 3,5-epimerase: I635_17615.
Step 4: dTDP-4-dehydro-beta-L-rhamnose <=> dTDP-L-rhamnose. dTDP-L-rhamnose + NADP+ <=> dTDP-4-dehydro-beta-L-rhamnose + NADPH + H+ (R02777, EC 1.1.1.133). Catalysed by dTDP-4-dehydrorhamnose reductase: I635_17610.

Glycogen biosynthesis, glucose-1P => glycogen/starch (module M00854, complete in this genome):
Step 1: D-Glucose 1-phosphate <=> UDP-glucose. UTP + D-Glucose 1-phosphate <=> Diphosphate + UDP-glucose (R00289, EC 2.7.7.9). Catalysed by UTP--glucose-1-phosphate uridylyltransferase: I635_04700.
Step 2: UDP-glucose <=> Amylose. Reaction R00292. No gene is listed for this step.
Step 3: From the substrate of step 1: D-Glucose 1-phosphate <=> ADP-glucose. ATP + D-Glucose 1-phosphate <=> Diphosphate + ADP-glucose (R00948, EC 2.7.7.27). Catalysed by glucose-1-phosphate adenylyltransferase: glgC (I635_08425).
Step 4: ADP-glucose <=> Amylose. ADP-glucose + Amylose <=> ADP + Amylose (R02421, EC 2.4.1.21). Catalysed by starch synthase: glgA (I635_01345).
Step 5: Amylose <=> Starch (R02110, EC 2.4.1.18). Catalysed by 1,4-alpha-glucan branching enzyme: I635_12110.

Lipoic acid biosynthesis, plants and bacteria, octanoyl-ACP => dihydrolipoyl-E2/H (module M00881, complete in this genome):
Step 1: Octanoyl-[acp] <=> [Lipoyl-carrier protein E2]-N6-octanoyl-L-lysine. Octanoyl-[acp] + Lipoyl-carrier protein E2 <=> [Lipoyl-carrier protein E2]-N6-octanoyl-L-lysine + Acyl-carrier protein (R12427, EC 2.3.1.181). Catalysed by lipoyl(octanoyl) transferase: I635_09715.
Step 2: [Lipoyl-carrier protein E2]-N6-octanoyl-L-lysine <=> Enzyme N6-(dihydrolipoyl)lysine. [Lipoyl-carrier protein E2]-N6-octanoyl-L-lysine + [Fe-S] cluster scaffold protein carrying a [4Fe-4S]2+ cluster + 2 S-Adenosyl-L-methionine + 2 Reduced [2Fe-2S] ferredoxin + 8 H+ <=> Enzyme N6-(dihydrolipoyl)lysine + [Fe-S] cluster scaffold protein + 2 Hydrogen sulfide + 4 Fe2+ + 2 L-Methionine + 2 5'-Deoxyadenosine + 2 Oxidized [2Fe-2S] ferredoxin (R12423, EC 2.8.1.8). Catalysed by lipoyl synthase: I635_09710.
Step 3: From the substrate of step 1: Octanoyl-[acp] <=> [Glycine cleavage system H]-N6-octanoyl-L-lysine. Octanoyl-[acp] + Glycine cleavage system H <=> [Glycine cleavage system H]-N6-octanoyl-L-lysine + Acyl-carrier protein (R12428, EC 2.3.1.181). Catalysed by lipoyl(octanoyl) transferase: I635_09715.
Step 4: [Glycine cleavage system H]-N6-octanoyl-L-lysine <=> Dihydrolipoylprotein. [Glycine cleavage system H]-N6-octanoyl-L-lysine + [Fe-S] cluster scaffold protein carrying a [4Fe-4S]2+ cluster + 2 S-Adenosyl-L-methionine + 2 Reduced [2Fe-2S] ferredoxin + 8 H+ <=> Dihydrolipoylprotein + [Fe-S] cluster scaffold protein + 2 Hydrogen sulfide + 4 Fe2+ + 2 L-Methionine + 2 5'-Deoxyadenosine + 2 Oxidized [2Fe-2S] ferredoxin (R12424, EC 2.8.1.8). Catalysed by lipoyl synthase: I635_09710.

Guanine ribonucleotide degradation, GMP => Urate (module M00959, complete in this genome):
Step 1: GMP <=> Guanosine. GMP + H2O <=> Guanosine + Orthophosphate (R01227, EC 3.1.3.-). Catalysed by GMP/IMP 5'-nucleotidase: I635_19600.
Step 2: Guanosine <=> Guanine. Guanosine + Orthophosphate <=> Guanine + alpha-D-Ribose 1-phosphate (R02147, EC 2.4.2.1). Catalysed by purine-nucleoside/S-methyl-5'-thioadenosine phosphorylase / adenosine deaminase: I635_13220; purine/pyrimidine-nucleoside phosphorylase: I635_05405.
Step 3: Guanine <=> Xanthine. Guanine + H2O <=> Xanthine + Ammonia (R01676, EC 3.5.4.3). Catalysed by guanine deaminase: I635_07985.
Step 4: Xanthine <=> Urate. Xanthine + NAD+ + H2O <=> Urate + NADH + H+ (R02103, EC 1.17.1.4). Catalysed by xanthine dehydrogenase YagR molybdenum-binding subunit: I635_14440; xanthine dehydrogenase YagS FAD-binding subunit: I635_14435; xanthine dehydrogenase small subunit: I635_08010; xanthine dehydrogenase large subunit: I635_08005; xanthine dehydrogenase YagT iron-sulfur-binding subunit: I635_14430.

Serine biosynthesis, glycerate-3P => serine (module M00020, complete in this genome):
Step 1: 3-Phospho-D-glycerate <=> 3-Phosphonooxypyruvate. 3-Phospho-D-glycerate + NAD+ <=> 3-Phosphonooxypyruvate + NADH + H+ (R01513, EC 1.1.1.95). Catalysed by D-3-phosphoglycerate dehydrogenase / 2-oxoglutarate reductase: I635_14900.
Step 2: 3-Phosphonooxypyruvate <=> O-Phospho-L-serine. O-Phospho-L-serine + 2-Oxoglutarate <=> 3-Phosphonooxypyruvate + L-Glutamate (R04173, EC 2.6.1.52). Catalysed by phosphoserine aminotransferase: I635_11130.
Step 3: O-Phospho-L-serine <=> L-Serine. O-Phospho-L-serine + H2O <=> L-Serine + Orthophosphate (R00582, EC 3.1.3.3). Catalysed by phosphoserine phosphatase: I635_13370.

Proline biosynthesis, glutamate => proline (module M00015, complete in this genome):
Step 1: L-Glutamate <=> L-Glutamyl 5-phosphate. ATP + L-Glutamate <=> ADP + L-Glutamyl 5-phosphate (R00239, EC 2.7.2.11). Catalysed by glutamate 5-kinase: I635_09910, I635_20020.
Step 2: L-Glutamyl 5-phosphate <=> L-Glutamate 5-semialdehyde. L-Glutamate 5-semialdehyde + Orthophosphate + NADP+ <=> L-Glutamyl 5-phosphate + NADPH + H+ (R03313, EC 1.2.1.41). Catalysed by glutamate-5-semialdehyde dehydrogenase: I635_09915.
Step 3: L-Glutamate 5-semialdehyde <=> (S)-1-Pyrroline-5-carboxylate. L-Glutamate 5-semialdehyde <=> (S)-1-Pyrroline-5-carboxylate + H2O (R03314). Non-enzymatic.
Step 4: (S)-1-Pyrroline-5-carboxylate <=> L-Proline. L-Proline + NADP+ <=> (S)-1-Pyrroline-5-carboxylate + NADPH + H+ (R01251, EC 1.5.1.2). Catalysed by pyrroline-5-carboxylate reductase: I635_15270.

Betaine biosynthesis, choline => betaine (module M00555, complete in this genome):
Step 1: Choline <=> Betaine aldehyde. Choline + Acceptor <=> Betaine aldehyde + Reduced acceptor (R01025, EC 1.1.99.1). Catalysed by choline dehydrogenase: I635_14315.
Step 2: Betaine aldehyde <=> Betaine. Betaine aldehyde + NAD+ + H2O <=> Betaine + NADH + 2 H+ (R02565, EC 1.2.1.8). Catalysed by betaine-aldehyde dehydrogenase: I635_14310. Alternatively: Betaine aldehyde + NADP+ + H2O <=> Betaine + NADPH + 2 H+ (R02566, EC 1.2.1.8). Catalysed by betaine-aldehyde dehydrogenase: I635_14310.

Phosphatidylethanolamine (PE) biosynthesis, PA => PS => PE (module M00093, complete in this genome):
Step 1: Phosphatidate <=> CDP-diacylglycerol. CTP + Phosphatidate <=> Diphosphate + CDP-diacylglycerol (R01799, EC 2.7.7.41). Catalysed by phosphatidate cytidylyltransferase: I635_04825.
Step 2: CDP-diacylglycerol <=> Phosphatidylserine. CDP-diacylglycerol + L-Serine <=> CMP + Phosphatidylserine (R01800, EC 2.7.8.8). Catalysed by CDP-diacylglycerol---serine O-phosphatidyltransferase: I635_13190.
